Halomonas_M9 (EnuhBlaise/Halomonas-elongata-Genome-Scale-Model): Alanine and Aspartate Metabolism
Organism: an organism or community that the file does not name
9 reactions and 13 genes.
The model file names no subsystems; reactions are grouped by the subsystem or pathway that their identifiers have in BiGG, VMH, KEGG or MetaCyc, so a group may be only a fragment of its pathway.

- L-Alanine ⇌ D-Alanine in the cytosol. Alanine racemase (EC 5.1.1.1), encoded by fig_6666666_879901_peg_2730.
- D-Alanine + FAD + H2O → FADH2 + Ammonium + Pyruvate in the cytosol. D-Amino acid dehydrogenase (EC 1.4.99.1), encoded by fig_6666666_879901_peg_70.
- 2-Oxoglutarate + L-Alanine ⇌ L-Glutamate + Pyruvate in the cytosol. L-alanine transaminase (EC 2.6.1.2), encoded by fig_6666666_879901_peg_1991 or fig_6666666_879901_peg_3174 or fig_6666666_879901_peg_753.
- 2-Oxoglutarate + L-Aspartate ⇌ L-Glutamate + Oxaloacetate in the cytosol. Aspartate transaminase (EC 2.6.1.1), encoded by fig_6666666_879901_peg_1089 or fig_6666666_879901_peg_1319 or fig_6666666_879901_peg_2661 or fig_6666666_879901_peg_3174 or fig_6666666_879901_peg_3597 or fig_6666666_879901_peg_69.
- 4-Phospho-L-aspartate + H+ + NADPH → L-Aspartate 4-semialdehyde + NADP+ + Phosphate in the cytosol. Aspartate semialdehyde dehydrogenase  irreversible (EC 1.2.1.11), encoded by fig_6666666_879901_peg_87.
- L-Asparagine + H2O → L-Aspartate + Ammonium in the periplasm. L-asparaginase (EC 3.5.1.38), encoded by fig_6666666_879901_peg_377.
- L-Asparagine + H2O → L-Aspartate + Ammonium in the cytosol. L-asparaginase (EC 3.5.1.38), encoded by fig_6666666_879901_peg_377.
- L-Aspartate + H2O + O2 → Hydrogen peroxide + Ammonium + Oxaloacetate in the cytosol. L-aspartate oxidase (EC 1.4.3.2), encoded by fig_6666666_879901_peg_949.
- L-Aspartate + ATP + L-Glutamine + H2O → AMP + L-Asparagine + L-Glutamate + H+ + Diphosphate in the cytosol. Asparagine synthase (glutamine-hydrolysing) (EC 6.3.5.4), no gene assigned.

Genes: fig_6666666_879901_peg_2730, fig_6666666_879901_peg_1991, fig_6666666_879901_peg_3174, fig_6666666_879901_peg_753, fig_6666666_879901_peg_87, fig_6666666_879901_peg_377, fig_6666666_879901_peg_949, fig_6666666_879901_peg_1089, fig_6666666_879901_peg_1319, fig_6666666_879901_peg_2661, fig_6666666_879901_peg_3597, fig_6666666_879901_peg_69, fig_6666666_879901_peg_70